iThom (maureencarey/paradigm): Transport, extracellular
Organism: an organism or community that the file does not name
65 reactions and 1 gene.
The model file names no subsystems; reactions are grouped by the subsystem or pathway that their identifiers have in BiGG, VMH, KEGG or MetaCyc, so a group may be only a fragment of its pathway.

- Ergosterol [extracellular] => Ergosterol [cytoplasm]. Ergosterol reversible transport, no gene assigned. MetaNetX MNXR97950.
- H2O [extracellular] => H2O [cytoplasm]. H2O transport via diffusion, spontaneous (no gene). Rhea 29670, 29667; MetaNetX MNXR98641.
- Zymosterol [extracellular] => Zymosterol [cytoplasm]. Zymosterol reversible transport, no gene assigned. MetaNetX MNXR105285.
- ATP [cytoplasm] + 2 Calcium [cytoplasm] + H2O [cytoplasm] => ADP [cytoplasm] + 2 Calcium [extracellular] + H+ [extracellular] + Phosphate [cytoplasm]. CAATPS, no gene assigned. MetaNetX MNXR96438.
- ATP [cytoplasm] + H2O [cytoplasm] + Phosphatidylethanolamine (18:0/18:2(9Z,12Z)) [cytoplasm] => ADP [cytoplasm] + H+ [cytoplasm] + Phosphatidylethanolamine (18:0/18:2(9Z,12Z)) [extracellular] + Phosphate [cytoplasm]. Aminophospholipid translocase (pe1801829Z12Z), extracellular, no gene assigned. MetaNetX MNXR102447.
- ATP [cytoplasm] + H2O [cytoplasm] + Phosphatidylethanolamine (18:1(11Z)/18:2(9Z,12Z)) [cytoplasm] => ADP [cytoplasm] + H+ [cytoplasm] + Phosphatidylethanolamine (18:1(11Z)/18:2(9Z,12Z)) [extracellular] + Phosphate [cytoplasm]. Aminophospholipid translocase (pe18111Z1829Z12Z), extracellular, no gene assigned. MetaNetX MNXR102452.
- ATP [cytoplasm] + H2O [cytoplasm] + Phosphatidylethanolamine (18:1(11Z)/18:3(5Z,9Z,12Z)) [cytoplasm] => ADP [cytoplasm] + H+ [cytoplasm] + Phosphatidylethanolamine (18:1(11Z)/18:3(5Z,9Z,12Z)) [extracellular] + Phosphate [cytoplasm]. Aminophospholipid translocase (pe18111Z1835Z9Z12Z), extracellular, no gene assigned. MetaNetX MNXR102453.
- ATP [cytoplasm] + H2O [cytoplasm] + Phosphatidylethanolamine (18:1(9Z)/18:1(9Z)) [cytoplasm] => ADP [cytoplasm] + H+ [cytoplasm] + Phosphatidylethanolamine (18:1(9Z)/18:1(9Z)) [extracellular] + Phosphate [cytoplasm]. Aminophospholipid translocase (pe1819Z1819Z), extracellular, no gene assigned. MetaNetX MNXR102455.
- ATP [cytoplasm] + H2O [cytoplasm] + Phosphatidylethanolamine (18:1(9Z)/18:4(5Z,9Z,12Z,15Z)) [cytoplasm] => ADP [cytoplasm] + H+ [cytoplasm] + Phosphatidylethanolamine (18:1(9Z)/18:4(5Z,9Z,12Z,15Z)) [extracellular] + Phosphate [cytoplasm]. Aminophospholipid translocase (pe1819Z1845Z9Z12Z15Z), extracellular, no gene assigned. MetaNetX MNXR102458.
- ATP [cytoplasm] + H2O [cytoplasm] + Phosphatidylglycerophosphate (1-(11Z)-octadecenoyl,2-hexadecanoyl, 18:1(11Z)/16:0) [cytoplasm] => ADP [cytoplasm] + H+ [cytoplasm] + Phosphatidylglycerophosphate (1-(11Z)-octadecenoyl,2-hexadecanoyl, 18:1(11Z)/16:0) [extracellular] + Phosphate [cytoplasm]. Aminophospholipid translocase (pgp18111Z160), extracellular, no gene assigned. MetaNetX MNXR102556.
- Fecosterol [extracellular] => Fecosterol [cytoplasm]. Fecosterol reversible transport, no gene assigned. MetaNetX MNXR99529.
- ATP [cytoplasm] + H2O [cytoplasm] + 1-Phosphatidyl-D-myo-inositol (1-(9Z)-octadecenoyl,2-hexadecanoyl, 18:1(9Z)/16:0) [cytoplasm] => ADP [cytoplasm] + H+ [cytoplasm] + 1-Phosphatidyl-D-myo-inositol (1-(9Z)-octadecenoyl,2-hexadecanoyl, 18:1(9Z)/16:0) [extracellular] + Phosphate [cytoplasm]. Aminophospholipid translocase (pail1819Z160), extracellular, no gene assigned. MetaNetX MNXR102330.
- ATP [cytoplasm] + H2O [cytoplasm] + Phosphatidylethanolamine (18:0/18:1(9Z)) [cytoplasm] => ADP [cytoplasm] + H+ [cytoplasm] + Phosphatidylethanolamine (18:0/18:1(9Z)) [extracellular] + Phosphate [cytoplasm]. Aminophospholipid translocase (pe1801819Z), extracellular, no gene assigned. MetaNetX MNXR102446.
- ATP [cytoplasm] + H2O [cytoplasm] + Phosphatidylethanolamine (18:1(9Z)/18:2(9Z,12Z)) [cytoplasm] => ADP [cytoplasm] + H+ [cytoplasm] + Phosphatidylethanolamine (18:1(9Z)/18:2(9Z,12Z)) [extracellular] + Phosphate [cytoplasm]. Aminophospholipid translocase (pe1819Z1829Z12Z), extracellular, no gene assigned. MetaNetX MNXR102456.
- ATP [cytoplasm] + H2O [cytoplasm] + Phosphatidylglycerol (1-(11Z)-octadecenoyl,2-hexadecanoyl, 18:1(11Z)/16:0) [cytoplasm] => ADP [cytoplasm] + H+ [cytoplasm] + Phosphatidylglycerol (1-(11Z)-octadecenoyl,2-hexadecanoyl, 18:1(11Z)/16:0) [extracellular] + Phosphate [cytoplasm]. Aminophospholipid translocase (pg18111Z160), extracellular, no gene assigned. MetaNetX MNXR102522.
- ATP [cytoplasm] + H2O [cytoplasm] + Phosphatidylglycerol (1-(9Z)-octadecenoyl,2-hexadecanoyl, 18:1(9Z)/16:0) [cytoplasm] => ADP [cytoplasm] + H+ [cytoplasm] + Phosphatidylglycerol (1-(9Z)-octadecenoyl,2-hexadecanoyl, 18:1(9Z)/16:0) [extracellular] + Phosphate [cytoplasm]. Aminophospholipid translocase (pg1819Z160), extracellular, no gene assigned. MetaNetX MNXR102523.
- ATP [cytoplasm] + H2O [cytoplasm] + Phosphatidylglycerophosphate (1-(9Z)-octadecenoyl,2-hexadecanoyl, 18:1(9Z)/16:0) [cytoplasm] => ADP [cytoplasm] + H+ [cytoplasm] + Phosphatidylglycerophosphate (1-(9Z)-octadecenoyl,2-hexadecanoyl, 18:1(9Z)/16:0) [extracellular] + Phosphate [cytoplasm]. Aminophospholipid translocase (pgp1819Z160), extracellular, no gene assigned. MetaNetX MNXR102557.
- Episterol [extracellular] => Episterol [cytoplasm]. Episterol reversible transport, no gene assigned. MetaNetX MNXR97944.
- H+ [extracellular] + Sodium [cytoplasm] => H+ [cytoplasm] + Sodium [extracellular]. Sodium proton antiporter  HNA is 11, no gene assigned. Rhea 29420, 29419; MetaNetX MNXR101803.
- ATP [cytoplasm] + H2O [cytoplasm] + Phosphatidylethanolamine (18:0/18:3(5Z,9Z,12Z)) [cytoplasm] => ADP [cytoplasm] + H+ [cytoplasm] + Phosphatidylethanolamine (18:0/18:3(5Z,9Z,12Z)) [extracellular] + Phosphate [cytoplasm]. Aminophospholipid translocase (pe1801835Z9Z12Z), extracellular, no gene assigned. MetaNetX MNXR102448.
- ATP [cytoplasm] + H2O [cytoplasm] + Phosphatidylethanolamine (18:0/18:4(5Z,9Z,12Z,15Z)) [cytoplasm] => ADP [cytoplasm] + H+ [cytoplasm] + Phosphatidylethanolamine (18:0/18:4(5Z,9Z,12Z,15Z)) [extracellular] + Phosphate [cytoplasm]. Aminophospholipid translocase (pe1801845Z9Z12Z15Z), extracellular, no gene assigned. MetaNetX MNXR102449.
- ATP [cytoplasm] + H2O [cytoplasm] + Phosphatidylethanolamine (18:1(11Z)/18:1(9Z)) [cytoplasm] => ADP [cytoplasm] + H+ [cytoplasm] + Phosphatidylethanolamine (18:1(11Z)/18:1(9Z)) [extracellular] + Phosphate [cytoplasm]. Aminophospholipid translocase (pe18111Z1819Z), extracellular, no gene assigned. MetaNetX MNXR102451.
- ATP [cytoplasm] + H2O [cytoplasm] + Phosphatidylethanolamine (18:1(11Z)/18:4(5Z,9Z,12Z,15Z)) [cytoplasm] => ADP [cytoplasm] + H+ [cytoplasm] + Phosphatidylethanolamine (18:1(11Z)/18:4(5Z,9Z,12Z,15Z)) [extracellular] + Phosphate [cytoplasm]. Aminophospholipid translocase (pe18111Z1845Z9Z12Z15Z), extracellular, no gene assigned. MetaNetX MNXR102454.
- ATP [cytoplasm] + H2O [cytoplasm] + Phosphatidylethanolamine (18:2(9Z,12Z)/18:3(5Z,9Z,12Z)) [cytoplasm] => ADP [cytoplasm] + H+ [cytoplasm] + Phosphatidylethanolamine (18:2(9Z,12Z)/18:3(5Z,9Z,12Z)) [extracellular] + Phosphate [cytoplasm]. Aminophospholipid translocase (pe1829Z12Z1835Z9Z12Z), extracellular, no gene assigned. MetaNetX MNXR102460.
- ATP [cytoplasm] + H2O [cytoplasm] => ADP [cytoplasm] + H+ [extracellular] + Phosphate [cytoplasm]. ATPase  cytosolic (EC 3.6.3.3, 3.6.3.38, 3.6.3.28, 3.6.3.21, 3.6.3.32, 3.6.3.34, 3.6.3.31, 3.6.3.20, 3.6.3.47, 3.6.3.41, 3.6.4.3, 3.6.4.7, 3.6.3.51, 3.6.4.1, 3.6.4.11, 3.6.3.6, 3.6.3.26, 3.6.3.7, 3.6.3.4, 3.6.3.49, 3.6.4.6, 3.6.4.9, 3.6.3.11, 3.6.1.3, 3.6.3.22, 3.6.3.5, 3.6.3.29, 3.6.3.18, 3.6.3.42, 3.6.3.17, 3.6.3.44, 3.6.3.19, 3.6.3.2, 3.6.3.25, 3.6.3.14, 3.6.4.8, 3.6.3.43, 3.6.3.30, 3.6.3.23, 3.6.3.8, 3.6.3.37, 3.6.3.15, 3.6.3.48, 3.6.3.36, 3.6.3.12, 3.6.4.4, 3.6.3.27, 3.6.3.24, 3.6.3.52, 3.6.3.1, 3.6.4.5, 3.6.3.54, 3.6.3.39, 3.6.1.8, 3.6.4.13, 3.6.3.10, 3.6.3.16, 3.6.1.15, 3.6.1.5, 3.6.4.2, 3.6.3.33, 3.6.3.50, 3.6.3.35, 3.6.4.12, 3.6.3.9, 3.6.3.40, 3.6.4.10, 3.6.3.53, 3.6.3.46), no gene assigned. Rhea 13066, 13067; KEGG R00086; MetaNetX MNXR96131.
- Lanosterol [extracellular] => Lanosterol [cytoplasm]. Lanosterol reversible transport, no gene assigned. MetaNetX MNXR101014.
- ATP [cytoplasm] + H2O [cytoplasm] + 1-Phosphatidyl-D-myo-inositol (1-(11Z)-octadecenoyl,2-hexadecanoyl, 18:1(11Z)/16:0) [cytoplasm] => ADP [cytoplasm] + H+ [cytoplasm] + 1-Phosphatidyl-D-myo-inositol (1-(11Z)-octadecenoyl,2-hexadecanoyl, 18:1(11Z)/16:0) [extracellular] + Phosphate [cytoplasm]. Aminophospholipid translocase (pail18111Z160), extracellular, no gene assigned. MetaNetX MNXR102329.
- ATP [cytoplasm] + H2O [cytoplasm] + Phosphatidylethanolamine (18:1(9Z)/18:3(5Z,9Z,12Z)) [cytoplasm] => ADP [cytoplasm] + H+ [cytoplasm] + Phosphatidylethanolamine (18:1(9Z)/18:3(5Z,9Z,12Z)) [extracellular] + Phosphate [cytoplasm]. Aminophospholipid translocase (pe1819Z1835Z9Z12Z), extracellular, no gene assigned. MetaNetX MNXR102457.
- ATP + H+ + Pantetheine 4'-phosphate => Dephospho-CoA + Diphosphate in the extracellular. Phosphopantetheine Adenylyltransferase, Extracellular (EC 2.7.7.3), encoded by THOM_2080. Rhea 19802, 19801; KEGG R03035; MetaNetX MNXR95892.
- ATP [cytoplasm] + H2O [cytoplasm] + Maltotetraose [extracellular] => ADP [cytoplasm] + H+ [cytoplasm] + Maltotetraose [cytoplasm] + Phosphate [cytoplasm]. Maltotetraose transport via ABC system (EC 3.6.3), no gene assigned. MetaNetX MNXR101360.
- L-Aspartate [extracellular] + 3 H+ [extracellular] => L-Aspartate [cytoplasm] + 3 H+ [cytoplasm]. L-asparate transport via proton symport (3 H), no gene assigned. MetaNetX MNXR96105.
- ATP [cytoplasm] + CoA [cytoplasm] + Tetradecanoate (n-C14:0) [extracellular] => AMP [cytoplasm] + Diphosphate [cytoplasm] + Tetradecanoyl-CoA (n-C14:0CoA) [cytoplasm]. Uptake of uptake of Hexadecanoate by the enterocytes by the enterocytes, no gene assigned. MetaNetX MNXR104970.
- ATP [cytoplasm] + H2O [cytoplasm] + Protoheme C34H30FeN4O4 [cytoplasm] => ADP [cytoplasm] + H+ [cytoplasm] + Protoheme C34H30FeN4O4 [extracellular] + Phosphate [cytoplasm]. Heme Transport by ABCg2, no gene assigned.
- ATP [cytoplasm] + H2O [cytoplasm] + Thiamin [cytoplasm] => ADP [cytoplasm] + H+ [cytoplasm] + Phosphate [cytoplasm] + Thiamin [extracellular]. Thiamine exit from the neterocytes, no gene assigned. MetaNetX MNXR138859.
- L-Aspartate [extracellular] + 2 H+ [extracellular] => L-Aspartate [cytoplasm] + 2 H+ [cytoplasm]. Aspartate transport via proton symport (2 H), no gene assigned. Rhea 29289, 29287; MetaNetX MNXR96104.
- ATP [cytoplasm] + Calcium [cytoplasm] + H2O [cytoplasm] => ADP [cytoplasm] + Calcium [extracellular] + H+ [extracellular] + Phosphate [cytoplasm]. Ca ATPase, no gene assigned.
- 4 Fe2+ [extracellular] + 4 H+ [extracellular] + O2 [extracellular] => 4 Iron (Fe3+) [cytoplasm] + 2 H2O [extracellular]. Ferric iron updtake (oxidizing), plasma membrane (EC 1.16.3.1), no gene assigned. MetaNetX MNXR99580.
- ATP [cytoplasm] + CoA [cytoplasm] + Hexadecanoate (n-C16:0) [extracellular] => AMP [cytoplasm] + Palmitoyl-CoA (n-C16:0CoA) [cytoplasm] + Diphosphate [cytoplasm]. Uptake of Hexadecanoate by the enterocytes (EC 6.2.1.3), no gene assigned. MetaNetX MNXR102341.
- ATP [cytoplasm] + Reduced glutathione [cytoplasm] + H2O [cytoplasm] => ADP [cytoplasm] + Reduced glutathione [extracellular] + H+ [cytoplasm] + Phosphate [cytoplasm]. ATP-binding Cassette (ABC) TCDB:3.A.1.208.15, no gene assigned. Rhea 29787, 29794; MetaNetX MNXR100447.
- Fe2+ [extracellular] + GTP [cytoplasm] + H2O [cytoplasm] => Fe2+ [cytoplasm] + GDP [cytoplasm] + H+ [cytoplasm] + Phosphate [cytoplasm]. Ferrous iron uptake (GTP-dependent), plasma membrane, no gene assigned. MetaNetX MNXR99502.
- ATP [cytoplasm] + H2O [cytoplasm] + Maltopentaose [extracellular] => ADP [cytoplasm] + H+ [cytoplasm] + Maltopentaose [cytoplasm] + Phosphate [cytoplasm]. Maltopentaose transport via ABC system, no gene assigned. MetaNetX MNXR101355.
- H+ [extracellular] + Histidyl-Lysyl-Isoleucine [extracellular] => H+ [cytoplasm] + Histidyl-Lysyl-Isoleucine [cytoplasm]. Transport of HisLysIle, Extracellular, no gene assigned.
- D-Glucose [extracellular] <=> D-Glucose [cytoplasm]. Glucose transport  uniport, no gene assigned. MetaNetX MNXR100188.
- Glutaminyl-Asparaginyl-Glutamine [extracellular] + H+ [extracellular] => Glutaminyl-Asparaginyl-Glutamine [cytoplasm] + H+ [cytoplasm]. Transport of GlnAsnGln, Extracellular, no gene assigned.
- H+ [extracellular] + Valyl-Leucyl-Phenylalanine [extracellular] => H+ [cytoplasm] + Valyl-Leucyl-Phenylalanine [cytoplasm]. Transport of ValLeuPhe, Extracellular, no gene assigned.
- Hydrogen peroxide [extracellular] <=> Hydrogen peroxide [cytoplasm]. Hydrogen peroxide transport via diffusion, no gene assigned. MetaNetX MNXR98640.
- H+ [extracellular] + Lysyl-Tyrosyl-Isoleucine [extracellular] => H+ [cytoplasm] + Lysyl-Tyrosyl-Isoleucine [cytoplasm]. Transport of LystyrIle, Extracellular, no gene assigned.
- H+ [extracellular] + Lysyl-Lysyl-Lysine [extracellular] => H+ [cytoplasm] + Lysyl-Lysyl-Lysine [cytoplasm]. Transport of LysLysLys, Extracellular, no gene assigned.
- L-Cysteine [cytoplasm] + Sodium [extracellular] + L-Proline [extracellular] => L-Cysteine [extracellular] + Sodium [cytoplasm] + L-Proline [cytoplasm]. Y+LAT2 Utilized transport, no gene assigned. MetaNetX MNXR105752.
- H+ [extracellular] + Methionyl-Methionyl-Isoleucine [extracellular] => H+ [cytoplasm] + Methionyl-Methionyl-Isoleucine [cytoplasm]. Transport of MetMetIle, Extracellular, no gene assigned.
- Citrate [extracellular] + H+ [extracellular] <=> Citrate [cytoplasm] + H+ [cytoplasm]. Citrate reversible transport via symport, no gene assigned. Rhea 32123, 32124; MetaNetX MNXR96746.
- H2O [cytoplasm] + NMN [extracellular] => H+ [cytoplasm] + Nicotinamide [cytoplasm] + Alpha-D-Ribose 5-phosphate [cytoplasm]. NMN transport via NMN glycohydrolase (EC 3.2.2.14), no gene assigned. MetaNetX MNXR101974.
- Sulfite [cytoplasm] => Sulfite [extracellular]. Sulfite transport  efflux  cytosol to extracellular, no gene assigned. MetaNetX MNXR104460.
- H+ [extracellular] + Threonyl-Threonyl-Arginine [extracellular] => H+ [cytoplasm] + Threonyl-Threonyl-Arginine [cytoplasm]. Transport of ThrThrArg, Extracellular, no gene assigned.
- Glutaminyl-Tyrosyl-Leucine [extracellular] + H+ [extracellular] => Glutaminyl-Tyrosyl-Leucine [cytoplasm] + H+ [cytoplasm]. Transport of GlntyrLeu, Extracellular, no gene assigned.
- AMP [extracellular] => AMP [cytoplasm]. AMPt, no gene assigned. MetaNetX MNXR95830.
- H+ [extracellular] + Isoleucyl-Asparaginyl-Histidine [extracellular] => H+ [cytoplasm] + Isoleucyl-Asparaginyl-Histidine [cytoplasm]. Transport of IleAsnHis, Extracellular, no gene assigned.
- Arginyl-Seryl-Serine [extracellular] + H+ [extracellular] => Arginyl-Seryl-Serine [cytoplasm] + H+ [cytoplasm]. Transport of ArgSerSer, Extracellular, no gene assigned.
- H+ [extracellular] + Histidyl-Lysyl-Valine [extracellular] => H+ [cytoplasm] + Histidyl-Lysyl-Valine [cytoplasm]. Transport of HisLysVal, Extracellular, no gene assigned.
- Oxidized glutathione [extracellular] => Oxidized glutathione [cytoplasm]. Oxidized glutathione irreversible uniport, no gene assigned. MetaNetX MNXR100443.
- H+ [extracellular] + Leucyl-Leucyl-Tryptophan [extracellular] => H+ [cytoplasm] + Leucyl-Leucyl-Tryptophan [cytoplasm]. Transport of LeuLeuTrp, Extracellular, no gene assigned.
- H+ [extracellular] + Isolecyl-Seryl-Arginine [extracellular] => H+ [cytoplasm] + Isolecyl-Seryl-Arginine [cytoplasm]. Transport of IleSerArg, Extracellular, no gene assigned.
- H+ [extracellular] + Seryl-Lysyl-Histidine [extracellular] => H+ [cytoplasm] + Seryl-Lysyl-Histidine [cytoplasm]. Transport of SerLysHis, Extracellular, no gene assigned.
- Sulfate [extracellular] => Sulfate [cytoplasm]. Sulfate irreversible uniport, no gene assigned. Rhea 34983, 34986; MetaNetX MNXR104469.
- ATP [cytoplasm] + H2O [cytoplasm] + Sulfate [cytoplasm] => ADP [cytoplasm] + H+ [cytoplasm] + Phosphate [cytoplasm] + Sulfate [extracellular]. Active transport, no gene assigned. Rhea 10193, 10194; MetaNetX MNXR105437.